A KEGG organism pathway
Organism: Mesomycoplasma hyorhinis GDL-1 (Prokaryotes > Bacteria > Mycoplasmatota > Mesomycoplasma)
Projected from a reference pathway through KEGG orthologs, so not all of it need apply to this organism.

Reactions:
- Glycine => L-Serine. 5,10-Methylenetetrahydrofolate + Glycine + H2O <=> Tetrahydrofolate + L-Serine (R00945, EC 2.1.2.1). Catalysed by glycine hydroxymethyltransferase: glyA (MYM_0168).
- Glycine => Ammonia. Glycine + Tetrahydrofolate + NAD+ <=> 5,10-Methylenetetrahydrofolate + Ammonia + CO2 + NADH + H+ (R01221, EC 1.4.1.27). Catalysed by dihydrolipoyl dehydrogenase: MYM_0009, pdhD (MYM_0543).

The pathway described above: Glyoxylate and dicarboxylate metabolism - Mesomycoplasma hyorhinis GDL-1
KEGG pathway mhh00630
Class: Metabolism > Carbohydrate metabolism
